biotin biosynthesis I in Clostridium sp. CAG:169
Subsystem of 1262778.0 (lanl/friendlyNets), a genome-scale metabolic model of Clostridium sp. CAG:169. It holds 9 reactions and 3 genes.
The model file names no subsystems; reactions are grouped by the subsystem or pathway that their identifiers have in BiGG, VMH, KEGG or MetaCyc, so a group may be only a fragment of its pathway.

reaction | equation | compartment | EC | gene rule | PMID
rxn41452_c0 | S-Adenosyl-L-methionine + Malonyl-acyl-carrierprotein- -> S-Adenosyl-homocysteine + Malonyl-acp-methyl-ester | cytosol | 2.1.1.197 | - | -
3-oxo-glutaryl-[acp] methyl ester synthase | Malonyl-acp-methyl-ester + Malonyl-acyl-carrierprotein- <-> CO2 + ACP + 3-Ketoglutaryl-ACP-methyl-ester | cytosol | - | CDA61660.1 | -
3-oxo-glutaryl-[acp] methyl ester reductase | 3-Ketoglutaryl-ACP-methyl-ester + NADPH + H+ <-> 3-Hydroxyglutaryl-ACP-methyl-ester + NADP | cytosol | 1.1.1.100 | CDA61661.1 | -
RXN-11477 | 3-Hydroxyglutaryl-ACP-methyl-ester -> Enoylglutaryl-ACP-methyl-esters + H2O | cytosol | 4.2.1.59 | CDA61658.1 | -
RXN-11478 | NADPH + H+ + Enoylglutaryl-ACP-methyl-esters -> Glutaryl-ACP-methyl-esters + NADP | cytosol | 1.3.1.10 | - | -
RXN-11479 | Malonyl-acyl-carrierprotein- + Glutaryl-ACP-methyl-esters -> CO2 + ACP + 3-Ketopimeloyl-ACP-methyl-esters | cytosol | 2.3.1.41 | - | -
3-oxo-pimeloyl-[acp] methyl ester reductase | 3-Ketopimeloyl-ACP-methyl-esters + NADPH + H+ <-> NADP + 3-hydroxypimeloyl-ACP-methyl-esters | cytosol | 1.1.1.100 | CDA61661.1 | -
RXN-11481 | 3-hydroxypimeloyl-ACP-methyl-esters -> Enoylpimeloyl-ACP-methyl-esters + H2O | cytosol | 4.2.1.59 | CDA61658.1 | -
RXN-11482 | NADPH + H+ + Enoylpimeloyl-ACP-methyl-esters -> NADP + O-[S-(6-methoxycarbonylhexanoyl)pantetheine-4'-phosphoryl]-L-serine(1-) residue | cytosol | 1.3.1.10 | - | -